AGORA2 Escherichia albertii TW11588: Peptide metabolism
Organism: Escherichia albertii TW11588
18 reactions and 7 genes.

- L-alanyl-L-aspartate + H2O <=> L-alanine + L-aspartate in the cytosol. Hydrolysis of L-alanyl-L-aspartate (EC 3.4.11.23), encoded by ESO_RS0111020 or ESO_RS0110435 or ESO_RS0119260 or ESO_RS0100910 or ESO_RS0115825 or ESO_RS0100020 or (ESO_RS0112585 or ESO_RS0115825).
- L-alanyl-L-glutamine + H2O <=> L-alanine + L-glutamine in the cytosol. Hydrolysis of L-alanyl-L-glutamine (EC 3.4.11.23), encoded by ESO_RS0111020 or ESO_RS0110435 or ESO_RS0119260 or ESO_RS0100910 or ESO_RS0115825 or ESO_RS0100020 or (ESO_RS0115825 or ESO_RS0112585).
- L-alanyl-L-glutamate + H2O <=> L-alanine + L-glutamate in the cytosol. Hydrolysis of L-alanyl-L-glutamate (EC 3.4.11.23), encoded by ESO_RS0111020 or ESO_RS0110435 or ESO_RS0119260 or ESO_RS0100910 or ESO_RS0115825 or ESO_RS0100020 or (ESO_RS0112585 or ESO_RS0115825).
- L-alanylglycine + H2O <=> L-alanine + Glycine in the cytosol. Hydrolysis of L-alanylglycine (EC 3.4.11.23), encoded by ESO_RS0111020 or ESO_RS0110435 or ESO_RS0119260 or ESO_RS0100910 or ESO_RS0115825 or ESO_RS0100020 or (ESO_RS0112585 or ESO_RS0115825).
- L-alanyl-L-histidine + H2O <=> L-alanine + L-histidine in the cytosol. Hydrolysis of L-alanyl-L-histidine (EC 3.4.11.23), encoded by ESO_RS0111020 or ESO_RS0110435 or ESO_RS0119260 or ESO_RS0100910 or ESO_RS0115825 or ESO_RS0100020 or (ESO_RS0112585 or ESO_RS0115825).
- L-alanyl-L-leucine + H2O <=> L-alanine + L-leucine in the cytosol. Hydrolysis of L-alanyl-L-leucine (EC 3.4.11.23), encoded by ESO_RS0111020 or ESO_RS0110435 or ESO_RS0119260 or ESO_RS0100910 or ESO_RS0115825 or ESO_RS0100020 or (ESO_RS0112585 or ESO_RS0115825).
- L-alanyl-L-threonine + H2O <=> L-alanine + L-threonine in the cytosol. Hydrolysis of L-alanyl-L-threonine (EC 3.4.11.23), encoded by ESO_RS0111020 or ESO_RS0110435 or ESO_RS0119260 or ESO_RS0100910 or ESO_RS0115825 or ESO_RS0100020 or (ESO_RS0112585 or ESO_RS0115825).
- H2O + L-methionyl-L-alanine <=> L-alanine + L-methionine in the cytosol. Hydrolysis of L-methionyl-L-alanine (EC 3.4.11.23), encoded by ESO_RS0111020 or ESO_RS0110435 or ESO_RS0119260 or ESO_RS0100910 or ESO_RS0115825 or ESO_RS0100020 or (ESO_RS0115825 or ESO_RS0112585).
- Glycyl-L-methionine + H2O <=> Glycine + L-methionine in the cytosol. Hydrolysis of Glycyl-L-methionine (EC 3.4.11.23), encoded by ESO_RS0111020 or ESO_RS0110435 or ESO_RS0119260 or ESO_RS0100910 or ESO_RS0115825 or ESO_RS0100020 or (ESO_RS0112585 or ESO_RS0115825).
- Glycyl-L-asparagine + H2O <=> L-asparagine + Glycine in the cytosol. Hydrolysis of Glycyl-L-asparagine (EC 3.4.11.23), encoded by ESO_RS0111020 or ESO_RS0110435 or ESO_RS0119260 or ESO_RS0100910 or ESO_RS0115825 or ESO_RS0100020 or (ESO_RS0115825 or ESO_RS0112585).
- Glycyl-L-aspartate + H2O <=> L-aspartate + Glycine in the cytosol. Hydrolysis of Glycyl-L-aspartate (EC 3.4.11.23), encoded by ESO_RS0111020 or ESO_RS0110435 or ESO_RS0119260 or ESO_RS0100910 or ESO_RS0115825 or ESO_RS0100020 or (ESO_RS0112585 or ESO_RS0115825).
- Glycyl-L-glutamine + H2O <=> L-glutamine + Glycine in the cytosol. Hydrolysis of Glycyl-L-glutamine (EC 3.4.11.23), encoded by ESO_RS0111020 or ESO_RS0110435 or ESO_RS0119260 or ESO_RS0100910 or ESO_RS0115825 or ESO_RS0100020 or (ESO_RS0112585 or ESO_RS0115825).
- Glycyl-L-glutamate + H2O <=> L-glutamate + Glycine in the cytosol. Hydrolysis of Glycyl-L-glutamate (EC 3.4.11.23), encoded by ESO_RS0111020 or ESO_RS0110435 or ESO_RS0119260 or ESO_RS0100910 or ESO_RS0115825 or ESO_RS0100020 or (ESO_RS0115825 or ESO_RS0112585).
- Glycylleucine + H2O <=> Glycine + L-leucine in the cytosol. Hydrolysis of Glycylleucine (EC 3.4.11.2), encoded by ESO_RS0111020 or ESO_RS0110435 or ESO_RS0119260 or ESO_RS0100910 or ESO_RS0115825 or ESO_RS0100020 or (ESO_RS0115825 or ESO_RS0112585).
- Glycylphenylalanine + H2O <=> Glycine + L-phenylalanine in the cytosol. Hydrolysis of Glycylphenylalanine (EC 3.4.11.2), encoded by ESO_RS0111020 or ESO_RS0110435 or ESO_RS0119260 or ESO_RS0100910 or ESO_RS0115825 or ESO_RS0100020 or (ESO_RS0115825 or ESO_RS0112585).
- Glycylproline + H2O <=> Glycine + L-proline in the cytosol. Hydrolysis of Prolylglycine (EC 3.4.13.18), encoded by ESO_RS0111020 or ESO_RS0110435 or ESO_RS0119260 or ESO_RS0100910 or ESO_RS0115825 or ESO_RS0100020 or (ESO_RS0112585 or ESO_RS0115825).
- Glycyl-L-tyrosine + H2O <=> Glycine + L-tyrosine in the cytosol. Hydrolysis of Glycyl-L-tyrosine (EC 3.4.11.23), encoded by ESO_RS0111020 or ESO_RS0110435 or ESO_RS0119260 or ESO_RS0100910 or ESO_RS0115825 or ESO_RS0100020 or (ESO_RS0115825 or ESO_RS0112585).
- Gly-Cys + H2O => L-cysteine + Glycine in the cytosol. Gly-Cys aminopeptidase, encoded by ESO_RS0111020 or ESO_RS0110435 or ESO_RS0119260 or ESO_RS0100910 or ESO_RS0115825 or ESO_RS0100020 or (ESO_RS0115825 or ESO_RS0112585).

Genes: ESO_RS0111020, ESO_RS0110435, ESO_RS0119260, ESO_RS0100910, ESO_RS0115825, ESO_RS0100020, ESO_RS0112585